One subsystem of Generated by homology with MetaCyc database (JunGeng/Microbiota-D3), a genome-scale metabolic model of Megasphaera elsdenii: 3 reactions and 5 genes.

1. sulfate adenylyltransferase;ATP sulfurylase, EC 2.7.7.4
   ATP + H+ + sulfate <=> adenosine 5'-phosphosulfate + diphosphate  (system)
   Genes: WP_014016657.1 or WP_071884183.1
   Rhea 18136; KEGG R00529

2. adenylylsulfate reductase;APS reductase, EC 1.8.99.2
   AMP + an oxidized electron carrier + 2 H+ + sulfite <=> adenosine 5'-phosphosulfate + A(H2)  (system)
   Genes: WP_054336586.1
   Rhea 24243; KEGG R00860

3. dissimilatory sulfite reductase, EC 1.8.99.5
   A(H2) + DsrC-L-Cysteine + 2 H+ + sulfite => an oxidized electron carrier + DsrC-trisulfides + 3 H2O  (system)
   Genes: WP_014016653.1 or WP_014016654.1
   Rhea 10544; KEGG R00861

Subsystem: dissimilatory sulfate reduction I (to hydrogen sufide))